Chloroalkane and chloroalkene degradation in Francisella tularensis subsp. holarctica
Subsystem of 119857.297 (emmamglass/PATHGENN), a genome-scale metabolic model of Francisella tularensis subsp. holarctica. It holds 8 reactions and 7 genes.
The model file names no subsystems; reactions are grouped by the subsystem or pathway that their identifiers have in BiGG, VMH, KEGG or MetaCyc, so a group may be only a fragment of its pathway.
The model names genes by KEGG entries, such as blab:EYS05_10065. These are probably homologs, not this organism's own genes.

1. Reduced Ferredoxin:Acetylene Oxidoreductase (Atp-Hydrolysing), EC 1.18.6.1
   Ethyne + H2O + ATP + H+ + Reducedferredoxin ⇌ Ethylene + ADP + Phosphate + Oxidizedferredoxin  (cytosol)
   Genes: blab:EYS05_10065

2. cis-1,3-Dichloropropene chlorohydrolase, EC 3.8.1.5
   cis-1,3-Dichloropropene + H2O ⇌ H+ + Cl- + cis-3-Chloro-2-propene-1-ol  (cytosol)
   Genes: dia:Dtpsy_1592

3. 1,2-Dichloroethane halidohydrolase, EC 3.8.1.5
   Dutch liquid + H2O ⇌ 2-Chloroethanol + H+ + Cl-  (cytosol)
   Genes: dia:Dtpsy_1592

4. trans-1,3-Dichloropropene chlorohydrolase, EC 3.8.1.5
   trans-1,3-Dichloropropene + H2O ⇌ trans-3-Chloro-2-propene-1-ol + H+ + Cl-  (cytosol)
   Genes: dia:Dtpsy_1592

5. 2-Chloroethanol:Cytochrome C Oxidoreductase, EC 1.1.2.8
   2-Chloroethanol + Pyrroloquinoline-quinone → 2-Chloroethanal + PQQH2  (cytosol)
   Genes: mars:A8C75_12620

6. Chloroacetaldehyde:NAD+ oxidoreductase, EC 1.2.1.-, 1.2.1.3
   H2O + NAD + 2-Chloroethanal ⇌ Chloroacetic acid + NADH + 2 H+  (cytosol)
   Genes: ftu:FTT_0552

7. cis-3-Chloro-2-propene-1-ol:NAD+ oxidoreductase, EC 1.1.1.1
   cis-3-Chloro-2-propene-1-ol + NAD ⇌ cis-3-Chloroallyl aldehyde + NADH + H+  (cytosol)
   Genes: ftc:DA46_321 or ftn:FTN_0409 or ftm:FTM_0472

8. rxn06890, EC 1.2.1.3
   H2O + cis-3-Chloroallyl aldehyde → cis-3-Chloroacrylic acid + 3 H+  (cytosol)
   Genes: ftu:FTT_0552

Genes: ftc:DA46_321, ftn:FTN_0409, ftm:FTM_0472, blab:EYS05_10065, mars:A8C75_12620, dia:Dtpsy_1592, ftu:FTT_0552